formaldehyde assimilation III (dihydroxyacetone cycle) in an organism or community that the file does not name
Subsystem of C_beijerinckii_791 (DriesClose/Validation-PaRMMoSaHN), a genome-scale metabolic model of an organism or community that the file does not name. It holds 27 reactions and 18 genes.

1. D-Fructose-1,6-bisphosphate 1-phosphohydrolase, EC 3.1.3.11
   H2O + D-fructose-1,6-bisphosphate → Phosphate + D-fructose-6-phosphate  (cytosol)
   Genes: HFBJIN_12860 or HFBJIN_23085
   KEGG R00762; MetaNetX MNXR106670

2. D-Fructose 6-phosphate:D-glyceraldehyde-3-phosphate glycolaldehyde transferase, EC 2.2.1.1
   D-fructose-6-phosphate + Glyceraldehyde3-phosphate ⇌ D-Xylulose5-phosphate + D-Erythrose4-phosphate  (cytosol)
   Genes: HFBJIN_12430 or HFBJIN_22695 or HFBJIN_23575
   KEGG R01067; MetaNetX MNXR106812

3. D-Xylulose-5-phosphate:formaldehyde glycolaldehydetransferase, EC 2.2.1.3
   Formaldehyde + D-Xylulose5-phosphate → Glycerone + Glyceraldehyde3-phosphate  (cytosol)
   Genes: HFBJIN_12430 or HFBJIN_22695 or HFBJIN_23575
   KEGG R01440; MetaNetX MNXR106991

4. D-glyceraldehyde-3-phosphate aldose-ketose-isomerase, EC 5.3.1.1
   Glyceraldehyde3-phosphate ⇌ Glycerone-phosphate  (cytosol)
   Genes: HFBJIN_03260
   KEGG R01015; MetaNetX MNXR104918

5. D-fructose-1,6-bisphosphate D-glyceraldehyde-3-phosphate-lyase (glycerone-phosphate-forming), EC 4.1.2.13, 4.1.2.7
   D-fructose-1,6-bisphosphate ⇌ Glycerone-phosphate + Glyceraldehyde3-phosphate  (cytosol)
   Genes: HFBJIN_09820 or HFBJIN_15810 or HFBJIN_23135
   KEGG R01068; MetaNetX MNXR99459

6. Sedoheptulose 1,7-bisphosphate D-glyceraldehyde-3-phosphate-lyase, EC 4.1.2.13, 4.1.2.7
   Sedoheptulose 1,7-bisphosphate ⇌ Glycerone-phosphate + D-Erythrose4-phosphate  (cytosol)
   Genes: HFBJIN_09820 or HFBJIN_15810 or HFBJIN_23135
   KEGG R01829; MetaNetX MNXR99461

7. D-Fructose 1-phosphate D-glyceraldehyde-3-phosphate-lyase, EC 4.1.2.13, 4.1.2.7
   D-fructose-1-phosphate ⇌ Glycerone-phosphate + D-Glyceraldehyde  (cytosol)
   Genes: HFBJIN_09820 or HFBJIN_15810 or HFBJIN_23135
   KEGG R02568; MetaNetX MNXR99460

8. beta-D-fructose-1,6-bisphosphate D-glyceraldehyde-3-phosphate-lyase (glycerone-phosphate-forming), EC 4.1.2.13, 4.1.2.7
   1,6-di-O-phosphonato-beta-D-fructofuranose ⇌ Glycerone-phosphate + Glyceraldehyde3-phosphate  (cytosol)
   Genes: HFBJIN_09820 or HFBJIN_15810 or HFBJIN_23135

9. D-Glyceraldehyde-3-phosphate:NAD+ oxidoreductase(phosphorylating), EC 1.2.1.12
   Phosphate + NAD + Glyceraldehyde3-phosphate ⇌ H+ + NADH + 1,3-Bisphospho-D-glycerate  (cytosol)
   Genes: HFBJIN_03250
   KEGG R01061; MetaNetX MNXR100040

10. ATP:3-phospho-D-glycerate 1-phosphotransferase, EC 2.7.2.3
   ATP + 3-Phosphoglycerate ⇌ ADP + 1,3-Bisphospho-D-glycerate  (cytosol)
   Genes: HFBJIN_03255
   KEGG R01512; MetaNetX MNXR102538

11. Sedoheptulose-7-phosphate:D-glyceraldehyde-3-phosphate glycolaldehyde transferase, EC 2.2.1.1
   Glyceraldehyde3-phosphate + Sedoheptulose7-phosphate ⇌ ribose-5-phosphate + D-Xylulose5-phosphate  (cytosol)
   Genes: HFBJIN_12430 or HFBJIN_22695 or HFBJIN_23575
   MetaNetX MNXR107105

12. D-ribose-5-phosphate aldose-ketose-isomerase, EC 5.3.1.6
   ribose-5-phosphate ⇌ D-Ribulose5-phosphate  (cytosol)
   Genes: HFBJIN_12335
   MetaNetX MNXR106809

13. D-Ribulose-5-phosphate 3-epimerase, EC 5.1.3.1
   D-Ribulose5-phosphate ⇌ D-Xylulose5-phosphate  (cytosol)
   Genes: HFBJIN_03000 or HFBJIN_06495
   KEGG R01529; MetaNetX MNXR104083

14. D-xylulose-5-phosphate:thiamin diphosphate glycolaldehydetransferase, EC 2.2.1.1
   TPP + D-Xylulose5-phosphate ⇌ Glyceraldehyde3-phosphate + 2-(1,2-Dihydroxyethyl)-TPP  (cytosol)
   Genes: HFBJIN_12430 or HFBJIN_22695 or HFBJIN_23575
   KEGG R06861; MetaNetX MNXR110598

15. sedoheptulose-7-phosphate:D-glyceraldehyde-3-phosphate glyceronetransferase, EC 2.2.1.2
   Glyceraldehyde3-phosphate + Sedoheptulose7-phosphate ⇌ D-fructose-6-phosphate + D-Erythrose4-phosphate  (cytosol)
   Genes: HFBJIN_01805 or HFBJIN_12425 or HFBJIN_22700 or HFBJIN_23580
   KEGG R08575; MetaNetX MNXR112107

16. beta-D-Fructose 6-phosphate:D-glyceraldehyde-3-phosphate glycolaldehyde transferase, EC 2.2.1.1
   Glyceraldehyde3-phosphate + 6-O-phosphonato-beta-D-fructofuranose ⇌ D-Xylulose5-phosphate + D-Erythrose4-phosphate  (cytosol)
   Genes: HFBJIN_12430 or HFBJIN_22695 or HFBJIN_23575

17. Sedoheptulose-7-phosphate:D-glyceraldehyde-3-phosphate glycolaldehyde transferase, EC 2.2.1.1
   Glyceraldehyde3-phosphate + Sedoheptulose7-phosphate ⇌ D-Xylulose5-phosphate + alpha-D-Ribose 5-phosphate  (cytosol)
   Genes: HFBJIN_12430 or HFBJIN_22695 or HFBJIN_23575

18. D-ribose-5-phosphate aldose-ketose-isomerase, EC 5.3.1.6
   alpha-D-Ribose 5-phosphate ⇌ D-Ribulose5-phosphate  (cytosol)
   Genes: HFBJIN_12335

19. sedoheptulose-7-phosphate:D-glyceraldehyde-3-phosphate glycolaldehydetransferase, EC 2.2.1.1
   Aminofructose 6-phosphate + alpha-D-Ribose 5-phosphate ⇌ Sedoheptulose7-phosphate + Iminoerythrose 4-phosphate  (cytosol)
   Genes: HFBJIN_12430 or HFBJIN_22695 or HFBJIN_23575

20. sedoheptulose-7-phosphate:D-glyceraldehyde-3-phosphate glycolaldehydetransferase, EC 2.2.1.1
   ribose-5-phosphate + Aminofructose 6-phosphate ⇌ Sedoheptulose7-phosphate + Iminoerythrose 4-phosphate  (cytosol)
   Genes: HFBJIN_12430 or HFBJIN_22695 or HFBJIN_23575
   MetaNetX MNXR110376

21. D-Sedoheptulose-7-phosphate:thiamin diphosphate glycolaldehydetransferase, EC 2.2.1.1
   TPP + Sedoheptulose7-phosphate ⇌ ribose-5-phosphate + 2-(1,2-Dihydroxyethyl)-TPP  (cytosol)
   Genes: HFBJIN_12430 or HFBJIN_22695 or HFBJIN_23575
   MetaNetX MNXR110600

22. alpha,beta-Dihydroxyethyl-TPP:formaldehyde glycolaldehydetransferase, EC 2.2.1.3
   Formaldehyde + 2-(1,2-Dihydroxyethyl)-TPP → TPP + Glycerone  (cytosol)
   Genes: HFBJIN_12430 or HFBJIN_22695 or HFBJIN_23575
   KEGG R06862; MetaNetX MNXR110599

23. D-Sedoheptulose-7-phosphate:thiamin diphosphate glycolaldehydetransferase, EC 2.2.1.1
   TPP + Sedoheptulose7-phosphate ⇌ 2-(1,2-Dihydroxyethyl)-TPP + alpha-D-Ribose 5-phosphate  (cytosol)
   Genes: HFBJIN_12430 or HFBJIN_22695 or HFBJIN_23575

24. ATP:glycerone phosphotransferase, EC 2.7.1.29
   ATP + Glycerone → H+ + ADP + Glycerone-phosphate  (cytosol)
   KEGG R01011; MetaNetX MNXR97361

25. beta-D-Fructose 1,6-bisphosphate 1-phosphohydrolase, EC 3.1.3.11
   H2O + 1,6-di-O-phosphonato-beta-D-fructofuranose → Phosphate + 6-O-phosphonato-beta-D-fructofuranose  (cytosol)
   Genes: HFBJIN_12860 or HFBJIN_23085

26. Fructose-bisphosphatase, EC 3.1.3.11
   H2O + 1,6-di-O-phosphonato-beta-D-fructofuranose → Phosphate + D-fructose-6-phosphate  (cytosol)
   Genes: HFBJIN_12860 or HFBJIN_23085

27. Ribulose Phosphate 3 Epimerase, EC 5.1.3.1
   L-ribulose-5-phosphate ⇌ L-Xylulose 5-phosphate  (cytosol)
   Genes: HFBJIN_03000 or HFBJIN_06495